Fructose and mannose metabolism in Ferrimonas balearica (strain DSM 9799 / CCM 4581 / PAT)
Subsystem of Path2Models BMID000000140271, a genome-scale metabolic model of Ferrimonas balearica (strain DSM 9799 / CCM 4581 / PAT). It holds 10 reactions and 9 genes.
The model assigns no subsystems; reactions are grouped by the KEGG pathway of their KEGG reaction, so a group may be only a fragment of its pathway. Arrows are two-way because the pipeline did not curate directions.

1. D-fructose-1,6-bisphosphate D-glyceraldehyde-3-phosphate-lyase (glycerone-phosphate-forming), EC 4.1.2.13
   D-fructofuranose 1,6-bisphosphate(4-) <=> D-glyceraldehyde 3-phosphate + glycerone phosphate  (intracellular)
   Genes: fba or MetaCyc_GHY2_3211_MONOMER
   KEGG R01068, R01070

2. D-glyceraldehyde-3-phosphate aldose-ketose-isomerase, EC 5.3.1.1
   glycerone phosphate <=> D-glyceraldehyde 3-phosphate  (intracellular)
   Genes: tpiA or MetaCyc_GHY2_3007_MONOMER
   KEGG R01015

3. D-Fructose 1-phosphate D-glyceraldehyde-3-phosphate-lyase, EC 4.1.2.13
   D-glyceraldehyde + glycerone phosphate <=> D-fructofuranose 1-phosphate(2-)  (intracellular)
   Genes: fba or MetaCyc_GHY2_3211_MONOMER
   KEGG R02568

4. D-Fructose-1,6-bisphosphate 1-phosphohydrolase, EC 3.1.3.11
   H2O + D-fructofuranose 1,6-bisphosphate(4-) <=> beta-D-fructofuranose 6-phosphate(2-) + phosphate  (intracellular)
   Genes: FBAL_RS03000 or MetaCyc_GHY2_604_MONOMER
   KEGG R00762, R04780

5. ATP:D-fructose 6-phosphotransferase, EC 2.7.1.1, 2.7.1.4
   H(+) + ADP + beta-D-fructofuranose 6-phosphate(2-) <=> beta-D-fructofuranose + ATP  (intracellular)
   Genes: mak
   KEGG R00760, R00867

6. ATP:D-fructose-6-phosphate 1-phosphotransferase, EC 2.7.1.11
   H(+) + D-fructofuranose 1,6-bisphosphate(4-) + ADP <=> ATP + beta-D-fructofuranose 6-phosphate(2-)  (intracellular)
   Genes: FBAL_RS03000
   KEGG R00756, R04779

7. diphosphate:D-fructose-6-phosphate 1-phosphotransferase, EC 2.7.1.90
   H(+) + D-fructofuranose 1,6-bisphosphate(4-) + phosphate <=> diphosphate(3-) + beta-D-fructofuranose 6-phosphate(2-)  (intracellular)
   Genes: FBAL_RS03000
   KEGG R00764, R02073

8. alpha-D-mannosyl-3-phosphoglycerate phosphohydrolase, EC 3.1.3.70
   2-(alpha-D-mannosyl)-D-glycerate + phosphate <=> 2-(alpha-D-mannosyl)-3-phosphonatoglycerate(3-) + H2O  (intracellular)
   Genes: FBAL_RS16180 or MetaCyc_GHY2_3293_MONOMER
   KEGG R05790

9. GDP-mannose:3-phosphoglycerate 3-a-D-mannosyltransferase, EC 2.4.1.217
   H(+) + 2-(alpha-D-mannosyl)-3-phosphonatoglycerate(3-) + GDP(2-) <=> H(+) + 3-phospho-D-glycerate + GDP-alpha-D-mannose  (intracellular)
   KEGG R05768

10. R02438
   L-rhamnofuranose <=> L-rhamnopyranose  (intracellular)
   KEGG R02438